Valine, leucine, and isoleucine metabolism in Pseudomonas putida KT2440
Subsystem of PPU_AU1 (Devlin-Moyer/macaw), a genome-scale metabolic model of Pseudomonas putida KT2440. It holds 15 reactions and 12 genes.
The model file names no subsystems; reactions are grouped by the subsystem or pathway that their identifiers have in BiGG, VMH, KEGG or MetaCyc, so a group may be only a fragment of its pathway.

reaction | equation | compartment | EC | gene rule | PMID
IPMD: 3-isopropylmalate dehydrogenase | 3-Carboxy-2-hydroxy-4-methylpentanoate + NAD+ ⇌ H+ + 3-Carboxy-4-methyl-2-oxopentanoate + NADH | cytoplasm | 1.1.1.85 | PP_1988 | -
ILETA: Isoleucine transaminase | 2-Oxoglutarate + L-Isoleucine ⇌ L-Glutamate + (S)-3-Methyl-2-oxopentanoate | cytoplasm | 2.6.1.42 | PP_3511 | -
LEUTA: Leucine transaminase | L-Leucine + 2-Oxoglutarate ⇌ L-Glutamate + 4-Methyl-2-oxopentanoate | cytoplasm | 2.6.1.42, 2.6.1.6, 2.6.1.67 | PP_3511 | -
VALTA: Valine transaminase | 2-Oxoglutarate + L-Valine ⇌ L-Glutamate + 3-Methyl-2-oxobutanoate | cytoplasm | 2.6.1.42, 2.6.1.6 | PP_3511 | -
IPPS: 2-isopropylmalate synthase | Acetyl-CoA + H2O + 3-Methyl-2-oxobutanoate → H+ + 3-Carboxy-3-hydroxy-4-methylpentanoate + CoA | cytoplasm | 2.3.3.13 | PP_1025 | -
IPPMIb: 2-isopropylmalate hydratase | H2O + 2-Isopropylmaleate ⇌ 3-Carboxy-3-hydroxy-4-methylpentanoate | cytoplasm | 4.2.1.33 | PP_1986 and PP_1985 | -
HIBDkt: 3-hydroxyisobutyrate dehydrogenase | 3-Hydroxy-2-methylpropanoate + NAD+ → H+ + NADH + (S)-Methylmalonate semialdehyde | cytoplasm | 1.1.1.35 | PP_4666 | -
KARA1: Ketol-acid reductoisomerase (2,3-dihydroxy-3-methylbutanoate) | (R)-2,3-Dihydroxy-3-methylbutanoate + NADP+ ⇌ NADPH + H+ + (S)-2-Acetolactate | cytoplasm | 1.1.1.383, 1.1.1.86 | PP_4678 | -
ACLS: Acetolactate synthase | 2 Pyruvate + H+ → CO2 + (S)-2-Acetolactate | cytoplasm | 2.2.1.6 | PP_4679 and PP_4680 | -
DHAD1: Dihydroxy-acid dehydratase (2,3-dihydroxy-3-methylbutanoate) | (R)-2,3-Dihydroxy-3-methylbutanoate → H2O + 3-Methyl-2-oxobutanoate | cytoplasm | 4.2.1.9 | PP_5128 | -
THRD_L: L-threonine deaminase | L-Threonine → 2-Oxobutanoate + Ammonium | cytoplasm | 4.3.1.19 | PP_3446 or PP_5149 | -
ACHBS: 2-aceto-2-hydroxybutanoate synthase | Pyruvate + H+ + 2-Oxobutanoate → CO2 + (S)-2-Aceto-2-hydroxybutanoate | cytoplasm | 2.2.1.6 | PP_4679 and PP_4680 | -
KARA2: Ketol-acid reductoisomerase (2-Acetolactate) | NADPH + H+ + (S)-2-Aceto-2-hydroxybutanoate ⇌ (R)-2,3-Dihydroxy-3-methylpentanoate + NADP+ | cytoplasm | 1.1.1.86 | PP_4678 | -
DHAD2: Dihydroxy-acid dehydratase (2,3-dihydroxy-3-methylpentanoate) | (R)-2,3-Dihydroxy-3-methylpentanoate → H2O + (S)-3-Methyl-2-oxopentanoate | cytoplasm | 4.2.1.9 | PP_5128 | -
IPPMIa: 3-isopropylmalate dehydratase | 3-Carboxy-2-hydroxy-4-methylpentanoate ⇌ H2O + 2-Isopropylmaleate | cytoplasm | 4.2.1.33 | PP_1986 and PP_1985 | -